A KEGG organism pathway
Organism: Paraglaciecola mesophila (Prokaryotes > Bacteria > other Gammaproteobacteria > Paraglaciecola)
Genes are placed on KEGG's reference pathway by orthology. The organism may not use every step.

Reaction sequence 1
(1) Nitrate => Nitrite. Nitrite + Acceptor + H2O <=> Nitrate + Reduced acceptor (R00798, EC 1.7.99.-). Catalysed by assimilatory nitrate reductase catalytic subunit: FX988_00228.
(2) Nitrite => Ammonia. Ammonia + 3 NAD+ + 2 H2O <=> Nitrite + 3 NADH + 3 H+ (R00787, EC 1.7.1.15). Catalysed by nitrite reductase (NADH) large subunit: FX988_00226; nitrite reductase (NADH) small subunit: FX988_00227.

This pathway is Nitrogen cycle - Paraglaciecola mesophila.
KEGG pathway pmes01310
Class: Pathway map
